ModelinRefCondition_f6p_c (bgoli/cbmpy-dev): Vitamins and Cofactor Biosynthesis
Organism: an organism or community that the file does not name
4 reactions.
The model file names no subsystems; reactions are grouped by the subsystem or pathway that their identifiers have in BiGG, VMH, KEGG or MetaCyc, so a group may be only a fragment of its pathway.

reaction | equation | compartment | EC | gene rule | PMID
cob(II)yrinic acid a,c-diamide reductase | NADH + 2 Cob(II)yrinate a,c diamide -> H+ + NAD+ + 2 Cob(I)yrinate a,c diamide | cytosol | - | - | -
phosphopantothenate-cysteine ligase | CTP + L-Cysteine + D-4'-Phosphopantothenate -> H+ + Phosphate + CDP + N-((R)-4-Phosphopantothenoyl)-L-cysteine | cytosol | 6.3.2.5 | - | -
adenosylcobinamide-phosphate synthase | ATP + Adenosyl cobyrinate hexaamide, Adenosylcobyric acid + D-1-Aminopropan-2-ol O-phosphate -> ADP + H+ + Adenosyl cobinamide phosphate + Phosphate | cytosol | 6.3.1.10 | - | -
adenosylcobinamide-phosphate synthase | ATP + Adenosyl cobyrinate hexaamide, Adenosylcobyric acid + 1-Aminopropan-2-ol -> ADP + H+ + Phosphate + Adenosyl cobinamide | cytosol | 6.3.1.10 | - | -